superpathway of glucose and xylose degradation in Pseudoflavonifractor capillosus ATCC 29799
Subsystem of Generated by homology with MetaCyc database (JunGeng/Microbiota-D3), a genome-scale metabolic model of Pseudoflavonifractor capillosus ATCC 29799. It holds 6 reactions and 7 genes.

1. 2,3-bisphosphoglycerate-independent phosphoglycerate mutase;2,3-bisphosphoglycerate-dependent phosphoglycerate mutase;cofactor-independent phosphoglycerate mutase (3PGAREARR-RXN), EC 5.4.2.12
   2-phospho-D-glycerate <=> 3-phospho-D-glycerate  (system)
   Genes: WP_006570678.1 or WP_006574066.1

2. phosphoglycerate kinase;3-phosphoglycerate kinase (PHOSGLYPHOS-RXN), EC 2.7.2.3
   ATP + 3-phospho-D-glycerate <=> ADP + 3-phospho-D-glyceroyl-phosphate  (system)
   Genes: WP_006570680.1

3. glyceraldehyde-3-phosphate dehydrogenase;NAD-dependent glyceraldehyde-3-phosphate dehydrogenase;NAD+-dependent glyceraldehyde-3-phosphate dehydrogenase;glyceraldehyde 3-phosphate dehydrogenase (GAPOXNPHOSPHN-RXN), EC 1.2.1.12
   D-glyceraldehyde 3-phosphate + NAD+ + phosphate <=> 3-phospho-D-glyceroyl-phosphate + NADH + H+  (system)
   Genes: WP_006573357.1

4. transketolase;D-fructose 6-phosphate:D-glyceraldehyde-3-phosphate glycolaldehydetransferase (2TRANSKETO-RXN), EC 2.2.1.1
   D-erythrose 4-phosphate + D-xylulose 5-phosphate <=> beta-D-fructofuranose 6-phosphate + D-glyceraldehyde 3-phosphate  (system)
   Genes: WP_040648035.1

5. enolase;phosphoglycerate enolase;phosphopyruvate hydratase (2PGADEHYDRAT-RXN), EC 4.2.1.11
   2-phospho-D-glycerate <=> phosphoenolpyruvate + H2O  (system)
   Genes: WP_006570677.1

6. pyruvate kinase (PEPDEPHOS-RXN), EC 2.7.1.40
   ADP + phosphoenolpyruvate + H+ => ATP + pyruvate  (system)
   Genes: WP_157196136.1

Genes: WP_006573357.1, WP_006570678.1, WP_006574066.1, WP_040648035.1, WP_006570677.1, WP_006570680.1, WP_157196136.1